One subsystem of SRR22360836_bin.2 (ParkinsonLab/Chicken_microbiome), a genome-scale metabolic model of an organism or community that the file does not name: 3 reactions and 2 genes.

1. diphosphate phosphohydrolase, EC 3.6.1.1
   H2O + PPi → 2 Phosphate + H+  (cytosol)
   Genes: k141_62512_17143_16244
   KEGG R00004; MetaNetX MNXR100808

2. Triphosphate phosphohydrolase, EC 3.6.1.1
   H2O + Triphosphate → PPi + Phosphate + H+  (cytosol)
   Genes: k141_62512_17143_16244
   KEGG R00138; MetaNetX MNXR103069

3. GMP:diphosphate 5-phospho-alpha-D-ribosyltransferase, EC 2.4.2.22
   PRPP + Guanine → PPi + H+ + GMP  (cytosol)
   Genes: k141_57252_15566_14997
   KEGG R01229; MetaNetX MNXR100409

Subsystem: (aminomethyl)phosphonate degradation